One subsystem of GCF_902166045.1 (pascalaldo/bigg_models_data), a genome-scale metabolic model of an organism or community that the file does not name: 3 reactions and 3 genes.
The model file names no subsystems; reactions are grouped by the subsystem or pathway that their identifiers have in BiGG, VMH, KEGG or MetaCyc, so a group may be only a fragment of its pathway.

1. Malic enzyme (NAD), EC 1.1.1.38, 1.1.1.39
   L-Malate + NAD+ -> CO2 + NADH + Pyruvate  (cytosol)
   Genes: CLOINNGCF_902166045_08670

2. Malic enzyme (NADP), EC 1.1.1.40
   L-Malate + NADP+ -> CO2 + NADPH + Pyruvate  (cytosol)
   Genes: CLOINNGCF_902166045_08670

3. Inorganic diphosphatase, EC 3.6.1.1
   H2O + Diphosphate -> H+ + 2 Phosphate  (cytosol)
   Genes: CLOINNGCF_902166045_08895 or CLOINNGCF_902166045_15575

Genes: CLOINNGCF_902166045_08670, CLOINNGCF_902166045_08895, CLOINNGCF_902166045_15575

Subsystem: Anaplerotic Reactions